Fructose and mannose metabolism in Listeria monocytogenes serotype 4b str. 81-0592
Subsystem of 1196160.3 (emmamglass/PATHGENN), a genome-scale metabolic model of Listeria monocytogenes serotype 4b str. 81-0592. It holds 16 reactions and 64 genes.
The model file names no subsystems; reactions are grouped by the subsystem or pathway that their identifiers have in BiGG, VMH, KEGG or MetaCyc, so a group may be only a fragment of its pathway.
Gene identifiers with a prefix, such as twi:Thewi_0157, appear to be sequence matches in KEGG and can belong to other species.

reaction | equation | compartment | EC | gene rule | PMID
D-Allose-6-Phosphate Aldose-Ketose-Isomerase | D-Allose 6-phosphate <-> Allulose 6-phosphate | cytosol | 5.3.1.- | twi:Thewi_0157 or lmt:LMRG_02207 or lmf:LMOf2365_0365 or lmf:LMOf2365_0527 or lmf:LMOf2365_2654 | -
Protein-N(pai)-phosphohistidine:sugar N(pai)-phosphotransferase | beta-D-Mannose + Protein N-pros-phosphohistidine <-> D-mannose-6-phosphate + Protein histidine | cytosol | 2.7.1.69 | lmo:lmo0096 or lmo:lmo0781 or bcir:C2I06_15495 or lmn:LM5578_2998 or lmf:LMOf2365_0799 or lmf:LMOf2365_0024 or brb:EH207_09350 or lmf:LMOf2365_2020 or lmf:LMOf2365_0026 or lmo:lmo0098 or stea:C0679_01790 or lmo:lmo0784 or bcl:ABC4073 or lmt:LMRG_02346 or ljf:FI9785_1601 | -
D-Mannose 6-phosphate 1,6-phosphomutase | D-Mannose1-phosphate <-> D-mannose-6-phosphate | cytosol | 5.4.2.8 | lmf:LMOf2365_0882 or lmf:LMOf2365_1901 | -
D-mannose-6-phosphate aldose-ketose-isomerase | D-mannose-6-phosphate <-> 6-O-phosphonato-beta-D-fructofuranose | cytosol | 5.3.1.8 | obt:OPIT5_14900 or lmf:LMOf2365_2143 | -
ATP:D-fructose 6-phosphotransferase | ATP + D-Fructose <-> ADP + H+ + 6-O-phosphonato-beta-D-fructofuranose | cytosol | 2.7.1.1, 2.7.1.4 | lmf:LMOf2365_0829 | -
Protein-N(pai)-phosphohistidine:sugar N(pai)-phosphotransferase | D-Fructose + Protein N-pros-phosphohistidine <-> D-fructose-1-phosphate + Protein histidine | cytosol | 2.7.1.69 | lmn:LM5578_2338 or lmc:Lm4b_02160 or lmf:LMOf2365_0444 or lmc:Lm4b_00377 or lmf:LMOf2365_0660 or lmc:Lm4b_02161 or lmog:BN389_03810 or lmog:BN389_04260 or lmc:Lm4b_00423 or tit:Thit_2024 or gwc:GWCH70_3394 or lmt:LMRG_00093 or lmf:LMOf2365_0442 or lmf:LMOf2365_2305 or lmf:LMOf2365_2720 or lmo:lmo0427 | -
Fructose-1-Phosphate Kinase | ATP + D-fructose-1-phosphate <-> D-fructose-1,6-bisphosphate + ADP + H+ | cytosol | 2.7.1.56 | lmf:LMOf2365_2306 or lmf:LMOf2365_2127 | -
D-Fructose 1-phosphate D-glyceraldehyde-3-phosphate-lyase | D-fructose-1-phosphate <-> D-Glyceraldehyde + Glycerone-phosphate | cytosol | 4.1.2.13 | lmf:LMOf2365_0379 or lmf:LMOf2365_2168 or lmf:LMOf2365_2167 | -
L-Rhamnulose-1-phosphate lactaldehyde-lyase | L-Rhamnulose 1-phosphate <-> L-Lactaldehyde + Glycerone-phosphate | cytosol | 4.1.2.19 | lmf:LMOf2365_2837 | -
L-Fuculose-1-Phosphate Lactaldehyde-Lyase | L-Fuculose1-phosphate <-> Glycerone-phosphate + L-Lactaldehyde | cytosol | 4.1.2.17 | lmf:LMOf2365_2126 | -
Protein-N(pai)-phosphohistidine:sugar N(pai)-phosphotransferase | Sorbitol + Protein N-pros-phosphohistidine <-> D-mannitol-1-phosphate + Protein histidine | cytosol | 2.7.1.69 | lmf:LMOf2365_0573 or lmf:LMOf2365_0572 or lmf:LMOf2365_0571 | -
Protein-N(pai)-phosphohistidine:sugar N(pai)-phosphotransferase | D-Mannitol + Protein N-pros-phosphohistidine <-> 1-O-phosphonato-D-mannitol + Protein histidine | cytosol | 2.7.1.69 | dat:HRM2_08670 or lmf:LMOf2365_2787 or lmf:LMOf2365_2785 | -
D-Glucitol:NAD+ 2-oxidoreductase | Sorbitol + NAD <-> NADH + H+ + D-Fructose | cytosol | 1.1.1.124, 1.1.1.138, 1.1.1.14 | lmf:LMOf2365_0535 or lmf:LMOf2365_2644 or lmf:LMOf2365_2643 | -
beta-D-Fructan fructohydrolase | Levan + H2O <-> D-Fructose | cytosol | 3.2.1.80 | lpi:LBPG_02559 or lca:LSEI_0564 or lpap:LBPC_0342 or cpat:CLPA_c07400 or lmal:LM596_10215 | -
L-Rhamnose ketol-isomerase | alpha-L-Rhamnose <-> L-Rhamnulose | cytosol | 5.3.1.14 | lmf:LMOf2365_2838 | -
ATP:L-rhamnulose 1-phosphotransferase | ATP + L-Rhamnulose <-> L-Rhamnulose 1-phosphate + ADP + H+ | cytosol | 2.7.1.5 | lmf:LMOf2365_2839 | -

Genes: lmn:LM5578_2338, lmc:Lm4b_02160, lmf:LMOf2365_0444, lmc:Lm4b_00377, lmf:LMOf2365_0660, lmc:Lm4b_02161, lmog:BN389_03810, lmog:BN389_04260, lmc:Lm4b_00423, tit:Thit_2024, gwc:GWCH70_3394, lmt:LMRG_00093, lmf:LMOf2365_0442, lmf:LMOf2365_2305, lmf:LMOf2365_2720, lmo:lmo0427, twi:Thewi_0157, lmt:LMRG_02207, lmf:LMOf2365_0365, lmf:LMOf2365_0527, lmf:LMOf2365_2654, lmo:lmo0096, lmo:lmo0781, bcir:C2I06_15495, lmn:LM5578_2998, lmf:LMOf2365_0799, lmf:LMOf2365_0024, brb:EH207_09350, lmf:LMOf2365_2020, lmf:LMOf2365_0026, lmo:lmo0098, stea:C0679_01790, lmo:lmo0784, bcl:ABC4073, lmt:LMRG_02346, ljf:FI9785_1601, lmf:LMOf2365_2306, lmf:LMOf2365_2127, lmf:LMOf2365_0535, lmf:LMOf2365_2644, lmf:LMOf2365_2643, lpi:LBPG_02559, lca:LSEI_0564, lpap:LBPC_0342, cpat:CLPA_c07400, lmal:LM596_10215, lmf:LMOf2365_0573, lmf:LMOf2365_0572, lmf:LMOf2365_0571, lmf:LMOf2365_0829, lmf:LMOf2365_2838, lmf:LMOf2365_2839, lmf:LMOf2365_0379, lmf:LMOf2365_2168, lmf:LMOf2365_2167, dat:HRM2_08670, lmf:LMOf2365_2787, lmf:LMOf2365_2785, lmf:LMOf2365_0882, lmf:LMOf2365_1901, obt:OPIT5_14900, lmf:LMOf2365_2143, lmf:LMOf2365_2837, lmf:LMOf2365_2126